One subsystem of Model Exported from COBRA Toolbox (emilpaulitz/PCM), a genome-scale metabolic model of Arabidopsis thaliana: 3 reactions and 4 genes.

1. protoporphyrinogen-IX:oxygen oxidoreductase, EC 1.3.3.4
   3 O2, oxygen + Protoporphyrinogen_IX => 3 Hydrogen peroxide + Protoporphyrin  (chloroplast)
   Genes: GH714_022103

2. uroporphyrinogen III decarboxylase d0, EC 4.1.1.37
   4 H+, proton + Uroporphyrinogen_III => 4 CO2, carbon dioxide + Coproporphyrinogen_III  (chloroplast)
   Genes: lcl_JAAGAX010000013.1_prot_KAF2296415.1_110

3. magnesium-protoporphyrin IX monomethyl ester (oxidative) cyclase, EC 1.14.13.81
   Nicotinamide adenine dinucleotide phosphate - reduced + O2, oxygen + H+, proton + 13(1)-Hydroxy-magnesium-protoporphyrin IX 13-monomethyl ester => 2 H2O, water + Nicotinamide adenine dinucleotide phosphate + 13(1)-Oxo-magnesium-protoporphyrin IX 13-monomethyl ester  (chloroplast)
   Genes: GH714_003762 or lcl_JAAGAX010000008.1_prot_KAF2305329.1_1461

Genes: GH714_022103, lcl_JAAGAX010000013.1_prot_KAF2296415.1_110, GH714_003762, lcl_JAAGAX010000008.1_prot_KAF2305329.1_1461

Subsystem: MetaCyc:3,8-divinyl-chlorophyllide a biosynthesis I (aerobic, light-dependent)